Pantothenate and CoA biosynthesis in Gardnerella vaginalis
Subsystem of 2702.269 (emmamglass/bacterialvaginosis_interactions), a genome-scale metabolic model of Gardnerella vaginalis. It holds 9 reactions and 7 genes.
The model file names no subsystems; reactions are grouped by the subsystem or pathway that their identifiers have in BiGG, VMH, KEGG or MetaCyc, so a group may be only a fragment of its pathway.
Identifiers like gvg:HMPREF0421_20922 are KEGG genes, often of other species, which seem to stand in for this genome's matching genes.

- Pantetheine + ATP ⇌ Phosphopantetheine + ADP + H+ in the cytosol. ATP:pantothenate 4'-phosphotransferase (EC 2.7.1.33, 2.7.1.34), encoded by gvg:HMPREF0421_20922.
- ATP + Phosphopantetheine → PPi + Dephospho-CoA in the cytosol. Pantetheine-Phosphate Adenylyltransferase (EC 2.7.7.3), encoded by gvg:HMPREF0421_21135 or gvh:HMPREF9231_0402.
- Dephospho-CoA + ATP → ADP + CoA + H+ in the cytosol. Dephospho-Coa Kinase (EC 2.7.1.24), encoded by gvg:HMPREF0421_20978.
- N-Pantothenoylcysteine + ATP ⇌ (R)-4'-Phosphopantothenoyl-L-cysteine + ADP + H+ in the cytosol. ATP:pantothenate 4'-phosphotransferase (EC 2.7.1.33), encoded by gvg:HMPREF0421_20922.
- Pantoate + NADP ⇌ 2-Dehydropantoate + NADPH + H+ in the cytosol. (R)-Pantoate:NADP+ 2-oxidoreductase (EC 1.1.1.169), encoded by gvg:HMPREF0421_20203.
- apo-ACP + CoA ⇌ Adenosine 3-5-bisphosphate + ACP in the cytosol. CoA:apo-[acyl-carrier-protein] pantetheinephosphotransferase (EC 2.7.8.-, 2.7.8.7), encoded by gvg:HMPREF0421_21225.
- 2 Pyruvate + H+ → ALCTT + CO2 in the cytosol. Acetolactate Synthase (EC 2.2.1.6), encoded by gvg:HMPREF0421_20896.
- H2O + Pantetheine ⇌ PAN + Cysteamine in the cytosol. (R)-pantetheine amidohydrolase (EC 3.5.1.92), no gene assigned.
- PAN + ATP ⇌ 4-phosphopantothenate + ADP + H+ in the cytosol. ATP:pantothenate 4'-phosphotransferase (EC 2.7.1.33), encoded by gvg:HMPREF0421_20922.